One subsystem of Path2Models BMID000000140777, a genome-scale metabolic model of Mycobacterium bovis (strain ATCC BAA-935 / AF2122/97): 21 reactions and 47 genes.
The model assigns no subsystems; reactions are grouped by the KEGG pathway of their KEGG reaction, so a group may be only a fragment of its pathway. Arrows are two-way because the pipeline did not curate directions.

- 2 H(+) + succinate(2-) + NADPH ⇌ 4-oxobutanoate + H2O + NADP(+) in the intracellular. Succinate-semialdehyde:NADP+ oxidoreductase (EC 1.2.1.16, 1.2.1.79), encoded by Mb0239c or Mb1760.
- 2 H(+) + NADH(2-) + succinate(2-) ⇌ 4-oxobutanoate + H2O + NAD(+) in the intracellular. Succinate-semialdehyde:NAD+ oxidoreductase (EC 1.2.1.16, 1.2.1.24), encoded by Mb0239c or Mb1760.
- 3,4-dihydroxyphenylethyleneglycol + NAD(+) ⇌ H(+) + NADH(2-) + 3,4-dihydroxymandelaldehyde in the intracellular. 3,4-dihydroxyphenylethyleneglycol:NAD+ oxidoreductase (EC 1.1.1.1), encoded by Mb0167c or Mb0784c or Mb1557 or Mb1893 or Mb3113.
- H(+) + H2O + dioxygen + noradrenaline ⇌ H(+) + NH4(+) + 3,4-dihydroxymandelaldehyde + hydrogen peroxide in the intracellular. 4-[(1R)-2-Amino-1-hydroxyethyl]-1,2-benzenediol:oxygen oxidoreductase(deaminating)(flavin-containing) (EC 1.4.3.4), encoded by Mb3195.
- H2O + R-adrenaline + dioxygen ⇌ 3,4-dihydroxymandelaldehyde + hydrogen peroxide + methylammonium in the intracellular. 4-[(1R)-1-Hydroxy-2-(methylamino)ethyl]-1,2-benzenediol:oxygen oxidoreductase(deaminating)(flavin-containing) (EC 1.4.3.4), encoded by Mb3195.
- H(+) + H2O + dioxygen + Metanephrine ⇌ H(+) + 3-methoxy-4-hydroxyphenylglycolaldehyde + hydrogen peroxide + methylammonium in the intracellular. L-Metanephrine:oxygen oxidoreductase (deaminating) (flavin-containing) (EC 1.4.3.4), encoded by Mb3195.
- H2O + dioxygen + L-Normetanephrine ⇌ NH4(+) + 3-methoxy-4-hydroxyphenylglycolaldehyde + hydrogen peroxide in the intracellular. L-Normetanephrine:oxygen oxidoreductase (deaminating) (copper-containing) (EC 1.4.3.4), encoded by Mb3195.
- H2O + dopamine + dioxygen ⇌ 3,4-dihydroxyphenylacetaldehyde + NH4(+) + hydrogen peroxide in the intracellular. 4-(2-Aminoethyl)-1,2-benzenediol:oxygen oxidoreductase(deaminating)(flavin-containing) (EC 1.4.3.21, 1.4.3.4, 1.4.3.6, 1.4.9.2), encoded by Mb3195.
- H2O + 3-methoxytyramine + dioxygen ⇌ NH4(+) + hydrogen peroxide + (4-hydroxy-3-methoxyphenyl)acetaldehyde in the intracellular. 3-Methoxytyramine:oxygen oxidoreductase (deaminating) (copper-containing) (EC 1.4.3.4), encoded by Mb3195.
- H2O + dioxygen + tyramine ⇌ NH4(+) + hydrogen peroxide + (4-hydroxyphenyl)acetaldehyde in the intracellular. Tyramine:oxygen oxidoreductase(deaminating)(flavin-containing) (EC 1.4.3.21, 1.4.3.22, 1.4.3.4, 1.4.3.6, 1.4.9.2), encoded by Mb3195.
- H(+) + H2O + dioxygen + L-tyrosine zwitterion ⇌ H(+) + NH4(+) + 3-(4-hydroxyphenyl)pyruvate + hydrogen peroxide in the intracellular. L-Tyrosine:oxygen oxidoreductase (deaminating) (EC 1.4.3.2), encoded by Mb1626 or Mb3800.
- 2-oxoglutarate + L-tyrosine zwitterion ⇌ 3-(4-hydroxyphenyl)pyruvate + L-glutamate in the intracellular. L-tyrosine:2-oxoglutarate aminotransferase (EC 2.6.1.1, 2.6.1.5, 2.6.1.57, 2.6.1.9), encoded by Mb1626 or Mb3800.
- pyruvate + L-tyrosine zwitterion ⇌ 3-(4-hydroxyphenyl)pyruvate + L-alanine zwitterion in the intracellular. L-tyrosine:pyruvate aminotransferase (EC 2.6.1.58), encoded by Mb1626 or Mb3800.
- 2 H(+) + S-adenosyl-L-homocysteine + L-Normetanephrine ⇌ H(+) + S-adenosyl-L-methionine + noradrenaline in the intracellular. S-Adenosyl-L-methionine:catechol O-methyltransferase (EC 2.1.1.6), encoded by Mb1729c.
- 2 H(+) + S-adenosyl-L-homocysteine + Metanephrine ⇌ H(+) + S-adenosyl-L-methionine + R-adrenaline in the intracellular. S-Adenosyl-L-methionine:catechol O-methyltransferase (EC 2.1.1.6), encoded by Mb1729c.
- 2 H(+) + S-adenosyl-L-homocysteine + vanillylmandelate ⇌ H(+) + S-adenosyl-L-methionine + 3,4-dihydroxymandelate in the intracellular. S-Adenosyl-L-methionine:catechol O-methyltransferase (EC 2.1.1.6), encoded by Mb1729c.
- H(+) + S-adenosyl-L-homocysteine + 3-methoxy-4-hydroxyphenylglycol ⇌ S-adenosyl-L-methionine + 3,4-dihydroxyphenylethyleneglycol in the intracellular. S-Adenosyl-L-methionine:catechol O-methyltransferase (EC 2.1.1.6), encoded by Mb1729c.
- H(+) + S-adenosyl-L-homocysteine + homovanillate ⇌ S-adenosyl-L-methionine + (3,4-dihydroxyphenyl)acetate in the intracellular. S-Adenosyl-L-methionine:catechol O-methyltransferase (EC 2.1.1.6), encoded by Mb1729c.
- H(+) + S-adenosyl-L-homocysteine + 3-methoxytyramine ⇌ S-adenosyl-L-methionine + dopamine in the intracellular. S-Adenosyl-L-methionine:catechol O-methyltransferase (EC 2.1.1.6), encoded by Mb1729c.
- H(+) + S-adenosyl-L-homocysteine + Hordenine ⇌ S-adenosyl-L-methionine + N-methyltyraminium in the intracellular. R03943 (EC 2.1.1.-), encoded by Mb0092 or Mb0193 or Mb0219c or Mb0229c or Mb0387c or Mb0533 or Mb0534 or Mb0575c or Mb0582 or Mb0905 or Mb1184c or Mb1252c or Mb1438c or Mb1440c or Mb1535c or Mb1550 or Mb2010 or Mb2655 or Mb2708c or Mb2976 or Mb2983c or Mb2990c or Mb3229 or Mb3291 or Mb3351c or Mb3374.
- H(+) + CoA + p-Hydroxyphenylacetylglycine ⇌ glycine + 4-Hydroxyphenylacetyl-CoA in the intracellular. R04777 (EC 2.3.1.-), encoded by Mb0115 or Mb0138 or Mb0233 or Mb0530 or Mb1286 or Mb3060c or Mb3242 or Mb3844c or Mb3845c or Mb3846c.

Genes: Mb0239c, Mb1760, Mb3195, Mb1729c, Mb0167c, Mb0784c, Mb1557, Mb1893, Mb3113, Mb0115, Mb0138, Mb0233, Mb0530, Mb1286, Mb3060c, Mb3242, Mb3844c, Mb3845c, Mb3846c, Mb1626, Mb3800, Mb0092, Mb0193, Mb0219c, Mb0229c, Mb0387c, Mb0533, Mb0534, Mb0575c, Mb0582, Mb0905, Mb1184c, Mb1252c, Mb1438c, Mb1440c, Mb1535c, Mb1550, Mb2010, Mb2655, Mb2708c, Mb2976, Mb2983c, Mb2990c, Mb3229, Mb3291, Mb3351c, Mb3374

Subsystem: Tyrosine metabolism